One subsystem of AGORA2 Shigella sonnei Ss046, a genome-scale metabolic model of Shigella sonnei Ss046, version 2.01: 9 reactions and 14 genes.

reaction | equation | compartment | EC | gene rule | PMID
Alanyl Aminopeptidase (Cys-Gly) | L-cysteinylglycine + Water => L-cysteine + Glycine | cytosol | 3.4.11.1, 3.4.11.2, 3.4.11.23, 3.4.13.-, 3.4.13.18 | g.720.peg.1362 or g.720.peg.4360 or (g.720.peg.2036 or g.720.peg.2566) or g.720.peg.200 or g.720.peg.2965 or g.720.peg.5162 or g.720.peg.2732 or g.720.peg.5162 | -
Gamma-Glutamylcysteine Synthetase | ATP + L-cysteine + L-glutamate => ADP + gamma-L-Glutamyl-L-cysteine + proton + hydrogenphosphate | cytosol | 6.3.2.2 | g.720.peg.2713 | -
Glutathione Synthetase | ATP + gamma-L-Glutamyl-L-cysteine + Glycine => ADP + Reduced glutathione + proton + hydrogenphosphate | cytosol | 6.3.2.3 | g.720.peg.2053 | -
Glutathione Peroxidase | 2 Reduced glutathione + Hydrogen peroxide => Oxidized glutathione + 2 Water | cytosol | 1.11.1.9 | g.720.peg.872 or g.720.peg.872 | -
glutathione disulfide reductase | 2 Reduced glutathione + Nicotinamide adenine dinucleotide phosphate <=> Oxidized glutathione + proton + Nicotinamide adenine dinucleotide phosphate - reduced | cytosol | 1.8.1.7 | g.720.peg.3083 | -
5-Oxoproline Amidohydrolase (ATP-Hydrolysing) (Ir) | 5-oxoprolinate + ATP + 2 Water => ADP + L-glutamate + proton + hydrogenphosphate | cytosol | 3.5.2.9 | g.720.peg.2315 | -
(5-Glutamyl)-peptide:amino-acid 5-glutamyltransferase | L-3-Cyanoalanine + L-glutamate + proton <=> gamma-Glutamyl-beta-cyanoalanine + Water | cytosol | 2.3.2.2 | g.720.peg.3160 | -
(5-Glutamyl)-peptide:amino-acid 5-glutamyltransferase | L-3-Cyanoalanine + L-glutamate + 2 proton => gamma-Glutamyl-3-aminopropiononitrile + Carbon dioxide + Water | cytosol | 2.3.2.2 | g.720.peg.3160 | -
Gamma-glutamyltransferase | L-cysteinylglycine + L-glutamate => Reduced glutathione + Water | cytosol | 2.3.2.2 | g.720.peg.3160 | -

Genes: g.720.peg.3160, g.720.peg.1362, g.720.peg.4360, g.720.peg.2036, g.720.peg.2566, g.720.peg.200, g.720.peg.2965, g.720.peg.5162, g.720.peg.2732, g.720.peg.2713, g.720.peg.872, g.720.peg.3083, g.720.peg.2053, g.720.peg.2315

Subsystem: Glutathione metabolism